One subsystem of Andres (Talon-Jost/SynCom), a genome-scale metabolic model of an organism or community that the file does not name: 3 reactions and 2 genes.

reaction | equation | compartment | EC | gene rule | PMID
S-Adenosyl-L-methionine:caffeoyl-CoA 3-O-methyltransferase | S-Adenosyl-L-methionine + Caffeoyl-CoA <=> H+ + S-Adenosyl-homocysteine + Feruloyl-CoA | cytosol | 2.1.1.104 | gnl_DSMZ_unitig_0_quiver_consensus_5098883_5098227 | -
S-adenosyl-L-methionine:caffeoyl-CoA 3-O-methyltransferase | S-Adenosyl-L-methionine + 5-Hydroxyferuloyl-CoA <=> 2 H+ + S-Adenosyl-homocysteine + Sinapoyl-CoA | cytosol | 2.1.1.104 | gnl_DSMZ_unitig_0_quiver_consensus_5098883_5098227 | -
Ferulate:CoA ligase (AMP-forming) | ATP + CoA + Ferulate => PPi + H+ + AMP + Feruloyl-CoA | cytosol | 6.2.1.34 | gnl_DSMZ_unitig_0_quiver_consensus_2866442_2868511 | -

Genes: gnl_DSMZ_unitig_0_quiver_consensus_5098883_5098227, gnl_DSMZ_unitig_0_quiver_consensus_2866442_2868511

Subsystem: curcuminoid biosynthesis